SRR9222463.asm1 (Gibbons-Lab/2021_microbiome_course_data): Iron uptake and metabolism
Organism: an organism or community that the file does not name
6 reactions and 6 genes.
The model file names no subsystems; reactions are grouped by the subsystem or pathway that their identifiers have in BiGG, VMH, KEGG or MetaCyc, so a group may be only a fragment of its pathway.

1. Iron transport from ferric dicitrate via ABC system  periplasm
   ATP [cytosol] + Fe(III)dicitrate [periplasm] + H2O [cytosol] → ADP [cytosol] + Fe(III)dicitrate [cytosol] + H+ [cytosol] + Phosphate [cytosol]
   Genes: (k79_21_47 and k79_21_48) or (k79_92_2 and k79_92_4) or (k79_92_3 and k79_92_4)

2. Ferric dicitrate chelation
   2 Citrate + Iron (Fe3+) ⇌ Fe(III)dicitrate  (cytosol)
   Genes: none (spontaneous)

3. Ferrypioverdine  Pputida specific  Ton dependent transport
   Ferrypyoverdine P putida KT2440 specific [extracellular space] + H+ [periplasm] → Ferrypyoverdine P putida KT2440 specific [periplasm] + H+ [cytosol]

4. Ferrypyoverdine  dissociation reduction  Pputida specific
   2 Ferrypyoverdine P putida KT2440 specific + Reduced pyrroloquinoline-quinone ⇌ 2 Fe2+ + 2 H+ + Pyrroloquinoline-quinone + 2 Pyoverdine P putida specific  (periplasm)

5. Pyoverdine export system
   ATP [cytosol] + H2O [cytosol] + Pyoverdine P putida specific [periplasm] → ADP [cytosol] + H+ [cytosol] + Phosphate [cytosol] + Pyoverdine P putida specific [extracellular space]
   Genes: k79_15_20

6. Ferripyoverdine complex formation  P putida KT2440 specific
   Iron (Fe3+) + Pyoverdine P putida specific ⇌ Ferrypyoverdine P putida KT2440 specific  (extracellular space)
   Genes: none (spontaneous)

Genes: k79_21_47, k79_21_48, k79_92_2, k79_92_4, k79_92_3, k79_15_20